indole-3-acetate biosynthesis VI (bacteria) in an organism or community that the file does not name
Subsystem of GCA_001025215.1 (dienerlab/2026_strain_course), a genome-scale metabolic model of an organism or community that the file does not name. It holds 9 reactions and 2 genes.

1. L-Aspartate:2-oxoglutarate aminotransferase (rxn00260_c0), EC 2.6.1.1, 2.6.1.57, 2.6.1.27
   2-Oxoglutarate + L-Aspartate <-> L-Glutamate + Oxaloacetate  (cytosol)
   Genes: AP012330_1_197 or AP012330_1_247

2. L-Tryptophan:2-oxoglutarate aminotransferase (rxn00483_c0), EC 2.6.1.1, 2.6.1.57, 2.6.1.27
   2-Oxoglutarate + L-Tryptophan <-> L-Glutamate + Indolepyruvate  (cytosol)
   Genes: AP012330_1_197 or AP012330_1_247

3. L-Phenylalanine:2-oxoglutarate aminotransferase (rxn00493_c0), EC 2.6.1.1, 2.6.1.57, 2.6.1.27
   2-Oxoglutarate + L-Phenylalanine <-> L-Glutamate + Phenylpyruvate  (cytosol)
   Genes: AP012330_1_197 or AP012330_1_247

4. L-Tyrosine:2-oxoglutarate aminotransferase (rxn00527_c0), EC 2.6.1.1, 2.6.1.57, 2.6.1.27
   2-Oxoglutarate + L-Tyrosine <-> L-Glutamate + p-hydroxyphenylpyruvate  (cytosol)
   Genes: AP012330_1_197 or AP012330_1_247

5. L-Cysteine:2-oxoglutarate aminotransferase (rxn00647_c0), EC 2.6.1.1, 2.6.1.57, 2.6.1.27
   2-Oxoglutarate + L-Cysteine <-> L-Glutamate + Mercaptopyruvate  (cytosol)
   Genes: AP012330_1_197 or AP012330_1_247

6. L-Cysteate:2-oxoglutarate aminotransferase (rxn01757_c0), EC 2.6.1.1, 2.6.1.57, 2.6.1.27
   2-Oxoglutarate + L-Cysteate <-> L-Glutamate + 3-Sulfopyruvate  (cytosol)
   Genes: AP012330_1_197 or AP012330_1_247

7. 3-Sulfino-L-alanine:2-oxoglutarate aminotransferase (rxn01906_c0), EC 2.6.1.1, 2.6.1.57, 2.6.1.27
   2-Oxoglutarate + 3-Sulfinoalanine <-> L-Glutamate + 3-Sulfinopyruvate  (cytosol)
   Genes: AP012330_1_197 or AP012330_1_247

8. 5-Hydroxy-L-tryptophan:2-oxoglutarate aminotransferase (rxn01947_c0), EC 2.6.1.1, 2.6.1.57, 2.6.1.27
   2-Oxoglutarate + 5-Hydroxy-L-tryptophan <-> L-Glutamate + 5-Hydroxyindolepyruvate  (cytosol)
   Genes: AP012330_1_197 or AP012330_1_247

9. L-erythro-4-Hydroxyglutamate:2-oxoglutarate aminotransferase (rxn15507_c0), EC 2.6.1.1, 2.6.1.57, 2.6.1.27
   2-Oxoglutarate + (2S,4R)-2-amino-4-hydroxypentanedioate <-> L-Glutamate + (2R)-2-hydroxy-4-oxopentanedioate  (cytosol)
   Genes: AP012330_1_197 or AP012330_1_247